Path2Models BMID000000141843: Retinol metabolism
Organism: Clostridium botulinum (strain Loch Maree / Type A3)
1 reaction and 1 gene.
The model assigns no subsystems; reactions are grouped by the KEGG pathway of their KEGG reaction, so a group may be only a fragment of its pathway. Arrows are two-way because the pipeline did not curate directions.

1. retinyl-palmitate palmitohydrolase (MNXR6164_i), EC 3.1.1.-, 3.1.1.1, 3.1.1.13, 3.1.1.21, 3.1.1.3, 3.1.1.64
   H2O + all-trans-retinyl palmitate ⇌ H(+) + palmitate + all-trans-retinol  (intracellular)
   Genes: MetaCyc_GH05_2243_MONOMER